Benzoate degradation in an organism or community that the file does not name
Subsystem of 2023-04-19_First_EC_model (eljungqvist/eciGEL), a genome-scale metabolic model of an organism or community that the file does not name. It holds 28 reactions and 16 genes.
The model file names no subsystems; reactions are grouped by the subsystem or pathway that their identifiers have in BiGG, VMH, KEGG or MetaCyc, so a group may be only a fragment of its pathway.

reaction | equation | compartment | EC | gene rule | PMID
2-hydroxymuconate semialdehyde:NAD+ 6-oxidoreductase | H2O + NAD+ + 2-Hydroxymuconate semialdehyde -> NADH + 2 H+ + 2-Hydroxymuconate | cytosol | 1.2.1.85 | G_IB49_05715 [IB49_05715] | -
4-carboxymethylbut-3-en-4-olide enol-lactonohydrolase | H2O + 2-Oxo-2,3-dihydrofuran-5-acetate -> H+ + 3-Oxoadipate | cytosol | 3.1.1.24 | G_IB49_06255 [IB49_06255] | -
Succinyl-CoA:3-oxoadipate CoA-transferase | Succinyl-CoA + 3-Oxoadipate -> Succinate + 3-Oxoadipyl-CoA | cytosol | 2.8.3.6 | G_IB49_01875 [IB49_01875] | -
Succinyl-CoA:3-oxoadipate CoA-transferase (reversible) | Succinate + 3-Oxoadipyl-CoA -> Succinyl-CoA + 3-Oxoadipate | cytosol | 2.8.3.6 | G_IB49_01875 [IB49_01875] | -
2-Carboxy-2,5-dihydro-5-oxofuran-2-acetate lyase (decyclizing) | 2-Carboxy-2,5-dihydro-5-oxofuran-2-acetate -> H+ + 3-Carboxy-cis,cis-muconate | cytosol | 5.5.1.2 | G_IB49_11710 [IB49_11710] | -
rxn03864 | NAD+ + 2-Hydroxycyclohexane-1-carboxyl-CoA -> NADH + H+ + 2-Ketocyclohexane-1-carboxyl-CoA | cytosol | 1.1.1.- | G_IB49_16180 [IB49_16180] | -
rxn03871 | H2O + 2-Ketocyclohexane-1-carboxyl-CoA -> H+ + 6-Carboxyhexanoyl-CoA | cytosol | 3.1.2.- | G_IB49_06250 [IB49_06250] | -
(reversible) | H+ + 6-Carboxyhexanoyl-CoA -> H2O + 2-Ketocyclohexane-1-carboxyl-CoA | cytosol | 3.1.2.- | G_IB49_06250 [IB49_06250] | -
rxn03879 | 2-Hydroxycyclohexane-1-carboxyl-CoA -> H2O + Cyclohex-1-ene-1-carboxyl-CoA | cytosol | 4.2.1.- | G_IB49_18375 [IB49_18375] | -
cyclohex-1-ene-1-carbonyl-CoA:electron transfer flavoprotein oxidoreductase | Electron-transferring flavoprotein + Cyclohex-1-ene-1-carboxyl-CoA -> Reduced electron-transferring flavoprotein + Cyclohexa-1,5-diene-1-carbonyl-CoA | cytosol | 1.3.8.10 | G_IB49_09520 [IB49_09520] | -
cyclohex-1-ene-1-carbonyl-CoA:electron transfer flavoprotein oxidoreductase (reversible) | Reduced electron-transferring flavoprotein + Cyclohexa-1,5-diene-1-carbonyl-CoA -> Electron-transferring flavoprotein + Cyclohex-1-ene-1-carboxyl-CoA | cytosol | 1.3.8.10 | G_IB49_09520 [IB49_09520] | -
4-hydroxybenzoate:CoA ligase (AMP-forming) | ATP + CoA + 4-Hydroxybenzoate -> Diphosphate + AMP + 4-Hydroxybenzoyl-CoA | cytosol | 6.2.1.27 | G_IB49_13605 [IB49_13605] | -
4-hydroxybenzoate:CoA ligase (AMP-forming) (reversible) | Diphosphate + AMP + 4-Hydroxybenzoyl-CoA -> ATP + CoA + 4-Hydroxybenzoate | cytosol | 6.2.1.27 | G_IB49_13605 [IB49_13605] | -
benzoate:CoA ligase (AMP-forming) | ATP + CoA + Benzoate -> Diphosphate + AMP + Benzoyl-CoA | cytosol | 6.2.1.25 | G_IB49_13605 [IB49_13605] | -
benzoate:CoA ligase (AMP-forming) (reversible) | Diphosphate + AMP + Benzoyl-CoA -> ATP + CoA + Benzoate | cytosol | 6.2.1.25 | G_IB49_13605 [IB49_13605] | -
benzoyl-CoA:acceptor oxidoreductase | H2O + Oxidized ferredoxin + Benzoyl-CoA -> 2 H+ + Reduced ferredoxin + 4-Hydroxybenzoyl-CoA | cytosol | 1.3.7.9 | G_IB49_12410 [IB49_12410] | -
(S)-3-Hydroxybutanoyl-CoA:NADP+ oxidoreductase | NADP+ + (S)-3-Hydroxybutanoyl-CoA -> NADPH + H+ + Acetoacetyl-CoA | cytosol | 1.1.1.157 | G_IB49_09530 [IB49_09530] | -
(S)-3-Hydroxybutanoyl-CoA:NADP+ oxidoreductase (reversible) | NADPH + H+ + Acetoacetyl-CoA -> NADP+ + (S)-3-Hydroxybutanoyl-CoA | cytosol | 1.1.1.157 | G_IB49_09530 [IB49_09530] | -
(S)-3-Hydroxybutanoyl-CoA:NADP+ oxidoreductase | NADP+ + (S)-3-Hydroxybutanoyl-CoA -> NADPH + H+ + Acetoacetyl-CoA | cytosol | 1.1.1.157 | G_IB49_12160 [IB49_12160] | -
(S)-3-Hydroxybutanoyl-CoA:NADP+ oxidoreductase (reversible) | NADPH + H+ + Acetoacetyl-CoA -> NADP+ + (S)-3-Hydroxybutanoyl-CoA | cytosol | 1.1.1.157 | G_IB49_12160 [IB49_12160] | -
3-hydroxypimeloyl-CoA:NAD+ oxidoreductase | NAD+ + 3-Hydroxypimeloyl-CoA -> NADH + H+ + 3-Oxopimeloyl-CoA | cytosol | 1.1.1.35, 1.1.1.259 | G_IB49_09530 [IB49_09530] | -
3-hydroxypimeloyl-CoA:NAD+ oxidoreductase (reversible) | NADH + H+ + 3-Oxopimeloyl-CoA -> NAD+ + 3-Hydroxypimeloyl-CoA | cytosol | 1.1.1.35, 1.1.1.259 | G_IB49_09530 [IB49_09530] | -
dicarboxylate 3oxoacyl-coa thiolase (c7:0) | CoA + 3-Oxopimeloyl-CoA -> Acetyl-CoA + Glutaryl-CoA | cytosol | 2.3.1.16 | G_IB49_07135 [IB49_07135] | -
dicarboxylate 3oxoacyl-coa thiolase (c7:0) | CoA + 3-Oxopimeloyl-CoA -> Acetyl-CoA + Glutaryl-CoA | cytosol | 2.3.1.16 | G_IB49_05740 [IB49_05740] | -
rxn03896 | ATP + CoA + Cyclohexane-1-carboxylate -> Diphosphate + AMP + Cyclohexane-1-carboxyl-CoA | cytosol | 6.2.1.- | G_IB49_18355 [IB49_18355] | -
(reversible) | Diphosphate + AMP + Cyclohexane-1-carboxyl-CoA -> ATP + CoA + Cyclohexane-1-carboxylate | cytosol | 6.2.1.- | G_IB49_18355 [IB49_18355] | -
2,5-Dihydro-5-oxofuran-2-acetate lyase (decyclizing) | H+ + cis,cis-Muconate -> (S)-5-Oxo-2,5-dihydrofuran-2-acetate | cytosol | 5.5.1.1 | G_IB49_09890 [IB49_09890] | -
2,5-Dihydro-5-oxofuran-2-acetate lyase (decyclizing) (reversible) | (S)-5-Oxo-2,5-dihydrofuran-2-acetate -> H+ + cis,cis-Muconate | cytosol | 5.5.1.1 | G_IB49_09890 [IB49_09890] | -